One subsystem of blankName (saracardoso/Metabolic_Models), a genome-scale metabolic model of Homo sapiens: 455 reactions and 65 genes (part 2 of 3).

- (S)-3-hydroxydodecanoyl-CoA [mitochondria] <=> (S)-3-hydroxydodecanoyl-CoA [cytosol]. Transport of (S)-3-Hydroxydodecanoyl Coenzyme A from Mitochondria into the Cytosol, encoded by DBI. PMID 20511713, 11859412, 16908521, 8001684. MetaNetX MNXR100585.
- FAD + H2O + myristoyl-CoA => (S)-3-hydroxytetradecanoyl-CoA + FADH2 in the mitochondria. Fatty Acid Beta Oxidation (C14->C14Oh), Mitochondrial, encoded by ACADVL and HADHA. PMID 11427448.
- (S)-3-hydroxytetradecanoyl-CoA [mitochondria] <=> (S)-3-hydroxytetradecanoyl-CoA [cytosol]. Transport of (S)-3-Hydroxytetradecanoyl Coenzyme A from Mitochondria into the Cytosol, encoded by DBI. PMID 20511713, 11859412, 16908521, 8001684. MetaNetX MNXR100743.
- FAD + H2O + palmitoyl-CoA => FADH2 + 3-Hydroxyhexadecanoyl Coenzyme A in the mitochondria. Fatty Acid Beta Oxidation (C16->C16Oh), Mitochondrial, encoded by ACADVL and HADHA. PMID 9510849, 10657369.
- 3-Hydroxyhexadecanoyl Coenzyme A [mitochondria] <=> 3-Hydroxyhexadecanoyl Coenzyme A [cytosol]. Transport of 3-Hydroxyhexadecanoylcoa from Mitochondria into the Cytosol, encoded by DBI. PMID 20511713, 11859412, 16908521, 8001684. MetaNetX MNXR100586.
- FAD + H2O + stearoyl-CoA => FADH2 + (S)-3-Hydroxyoctadecanoyl Coenzyme A in the mitochondria. Fatty Acid Beta Oxidation (C18->C18Oh), Mitochondrial, encoded by ACADVL and HADHA. PMID 11751554.
- (S)-3-Hydroxyoctadecanoyl Coenzyme A [mitochondria] <=> (S)-3-Hydroxyoctadecanoyl Coenzyme A [cytosol]. Transport of (S)-3-Hydroxyoctadecanoyl Coenzyme A from Mitochondria into the Cytosol, encoded by DBI. PMID 20511713, 11859412, 16908521, 8001684.
- CoA + dihomo-gamma-linolenoyl-CoA + FAD + H2O + NAD+ => acetyl-CoA + FADH2 + gamma-linolenoyl-CoA + H+ + NADH in the mitochondria. Beta Oxidation of Fatty Acid (EC 4.2.1.74), encoded by ACADM or ACADS. MetaNetX MNXR99339. Closed in the default model.
- 5 CoA + gamma-linolenoyl-CoA + 5 H2O + 5 NAD+ + 2 O2 => 5 acetyl-CoA + 5 H+ + 2 H2O2 + 5 NADH + octanoyl-CoA in the mitochondria. Beta Oxidation of Fatty Acid (EC 4.2.1.74), encoded by ACADM or ACADS. MetaNetX MNXR99326. Closed in the default model.
- CoA + FAD + gamma-linolenoyl-CoA + H2O + NAD+ => acetyl-CoA + FADH2 + H+ + NADH + 4,7,10-Hexadecatrienoyl Coenzyme A in the mitochondria. Fatty Acid Beta Oxidation (C18:3->C16:3), Mitochondrial, encoded by ACADVL and HADHA and HADHB. PMID 20195903, 20490924, 17143551.
- FAD + 4,7,10-Hexadecatrienoyl Coenzyme A => FADH2 + 2,4,7,10-Hexadecatetraenoyl Coenzyme A in the mitochondria. Fatty Acid Beta Oxidation (C16:3->C16:4), Mitochondrial, encoded by ACADVL. PMID 17374501.
- H+ + NADPH + 2,4,7,10-Hexadecatetraenoyl Coenzyme A => NADP+ + 3,7,10-Hexadecatrienoyl Coenzyme A in the mitochondria. Fatty Acid Beta Oxidation (C16:4->C16:3), Mitochondrial, encoded by DECR1. PMID 7818482.
- 3,7,10-Hexadecatrienoyl Coenzyme A => 2,7,10-Hexadecatrienoyl Coenzyme A in the mitochondria. Isomerization (C16:3), Mitochondrial, encoded by ECI1. PMID 15351645.
- CoA + H2O + NAD+ + 2,7,10-Hexadecatrienoyl Coenzyme A => acetyl-CoA + H+ + NADH + 5,8-Tetradecadienoyl Coenzyme A in the mitochondria. Fatty Acid Beta Oxidation (C16:3->C14:2), Mitochondrial, encoded by HADHA and HADHB. PMID 20195903, 20490924, 17143551.
- CoA + FAD + H2O + NAD+ + 5,8-Tetradecadienoyl Coenzyme A => acetyl-CoA + FADH2 + H+ + NADH + 3,6-Dodecadienoyl Coenzyme A in the mitochondria. Fatty Acid Beta Oxidation (C14:2->C12:2), Mitochondrial, encoded by ACADVL and HADHA and HADHB. PMID 20195903, 20490924, 17143551.
- 3,6-Dodecadienoyl Coenzyme A => 2,6-Dodecadienoyl Coenzyme A in the mitochondria. Isomerization (C12:2), Mitochondrial, encoded by ECI1. PMID 15351645.
- CoA + H2O + NAD+ + 2,6-Dodecadienoyl Coenzyme A => 4-cis-decenoyl-CoA + acetyl-CoA + H+ + NADH in the mitochondria. Fatty Acid Beta Oxidation (C12:2->C10:1), Mitochondrial, encoded by ECHS1 and HADH and ACAA2. PMID 20195903, 20490924, 17143551.
- 4-cis-decenoyl-CoA + O2 => 2-trans-4-cis-decadienoyl-CoA + H2O2 in the mitochondria. Acyl Coenzyme A Oxidase (EC 1.3.3.6), encoded by ACOX1. PMID 11356164, 7775433. Closed in the default model.
- 2-trans-4-cis-decadienoyl-CoA + H+ + NADPH => NADP+ + trans-3-decenoyl-CoA in the mitochondria. Reduction (C10:2->C10:1), Mitochondrial, encoded by DECR1. PMID 7818482.
- (8Z,11Z,14Z,17Z)-eicosatetraenoyl-CoA + CoA + FAD + H2O + NAD+ => (6Z,9Z,12Z,15Z)-octadecatetraenoyl-CoA + acetyl-CoA + FADH2 + H+ + NADH in the mitochondria. Beta Oxidation Fatty Acid (EC 4.2.1.74), encoded by ACADM or ACADS. MetaNetX MNXR99341. Closed in the default model.
- (6Z,9Z,12Z,15Z)-octadecatetraenoyl-CoA + 5 CoA + FAD + 5 H2O + 5 NAD+ => 5 acetyl-CoA + FADH2 + 5 H+ + 5 NADH + octanoyl-CoA in the mitochondria. Beta Oxidation of Fatty Acid (EC 4.2.1.74), encoded by ACADM or ACADS. MetaNetX MNXR99330. Closed in the default model.
- (6Z,9Z,12Z,15Z)-octadecatetraenoyl-CoA + CoA + FAD + H2O + NAD+ => acetyl-CoA + FADH2 + H+ + NADH + 4,7,10,13-Hexadecatetraenoyl Coenzyme A in the mitochondria. Fatty Acid Beta Oxidation (C18:4->C16:4), Mitochondrial, encoded by ACADVL and HADHA and HADHB. PMID 20195903, 20490924, 17143551.
- FAD + 4,7,10,13-Hexadecatetraenoyl Coenzyme A => FADH2 + 2,4,7,10,13-Hexadecapentaenoyl Coenzyme A in the mitochondria. Fatty Acid Beta Oxidation (C16:4->C16:5), Mitochondrial, encoded by ACADVL. PMID 17374501.
- H+ + NADPH + 2,4,7,10,13-Hexadecapentaenoyl Coenzyme A => NADP+ + 3,7,10,13-Hexadecatetraenoyl Coenzyme A in the mitochondria. Fatty Acid Beta Oxidation (C16:5->C16:4), Mitochondrial, encoded by DECR1. PMID 7818482.
- 3,7,10,13-Hexadecatetraenoyl Coenzyme A => 2,7,10,13-Hexadecatetraenoyl Coenzyme A in the mitochondria. Isomerization (C16:4), Mitochondrial, encoded by ECI1. PMID 15351645.
- CoA + H2O + NAD+ + 2,7,10,13-Hexadecatetraenoyl Coenzyme A => acetyl-CoA + H+ + NADH + 5,8,11-Tetradecatrienoyl Coenzyme A in the mitochondria. Fatty Acid Beta Oxidation (C16:4->C14:3), Mitochondrial, encoded by HADHA and HADHB. PMID 20195903, 20490924, 17143551.
- (7Z,10Z,13Z,16Z)-docosatetraenoyl-CoA + CoA + FAD + H2O + NAD+ => acetyl-CoA + arachidonyl-CoA + FADH2 + H+ + NADH in the mitochondria. Beta Oxidation of Long Chain Fatty Acid (EC 4.2.1.74), encoded by ACADM or ACADS. MetaNetX MNXR99349. Closed in the default model.
- arachidonyl-CoA + 9 CoA + 5 FAD + 9 H2O + 9 NAD+ => 10 acetyl-CoA + 5 FADH2 + 9 H+ + 9 NADH in the mitochondria. Beta Oxidation of Long Chain Fatty Acid (EC 1.3.99.3), encoded by ACADM or ACADS. PMID 2565344, 3035565. MetaNetX MNXR99340. Closed in the default model.
- (4Z,7Z,10Z,13Z,16Z)-docosapentaenoyl-CoA + CoA + H2O + NAD+ + O2 => (5Z,8Z,11Z,14Z,17Z)-eicosapentaenoyl-CoA + acetyl-CoA + H+ + H2O2 + NADH in the mitochondria. Beta Oxidation of Long Chain Fatty Acid (EC 4.2.1.74), encoded by ACADM or ACADS. MetaNetX MNXR99352. Closed in the default model.
- (5Z,8Z,11Z,14Z,17Z)-eicosapentaenoyl-CoA + CoA + H2O + NAD+ => (6Z,9Z,12Z,15Z)-octadecatetraenoyl-CoA + acetyl-CoA + H+ + NADH in the mitochondria. Beta Oxidation of Fatty Acid (EC 4.2.1.74), encoded by ACADM or ACADS. MetaNetX MNXR99344. Closed in the default model.
- (4Z,7Z,10Z,13Z,16Z,19Z)-docosahexaenoyl-CoA + CoA + H2O + NAD+ => (5Z,8Z,11Z,14Z,17Z)-eicosapentaenoyl-CoA + acetyl-CoA + H+ + NADH in the mitochondria. Beta Oxidation of Long Chain Fatty Acid (EC 4.2.1.74), encoded by ACADM or ACADS. PMID 2565344, 3035565. MetaNetX MNXR99356. Closed in the default model.
- (15Z)-tetracosenoyl-CoA + 3 CoA + 3 H2O + 3 NAD+ + 3 O2 => 3 acetyl-CoA + 3 H+ + 3 H2O2 + 3 NADH + oleoyl-CoA in the peroxisome. Beta Oxidation of Long Chain Fatty Acid (EC 4.2.1.74), encoded by (ACAA1 and HSD17B4 and ACOX1) or (ACAA1 and EHHADH and ACOX1). MetaNetX MNXR99361.
- 3-oxo-all-cis-6,9,12,15,18-tetracosapentaenoyl-CoA + CoA + 2 H+ <=> acetyl-CoA + (7Z,10Z,13Z,16Z)-docosatetraenoyl-CoA in the peroxisome. Acetyl Coenzyme A C-Acyltransferase (EC 2.3.1.16), encoded by ACAA1. PMID 11734209.
- CoA + H2O + NAD+ + O2 + (7Z,10Z,13Z,16Z)-docosatetraenoyl-CoA => acetyl-CoA + arachidonyl-CoA + H+ + H2O2 + NADH in the peroxisome. Beta Oxidation of Long Chain Fatty Acid (EC 4.2.1.74), encoded by (ACAA1 and HSD17B4 and ACOX1) or (ACAA1 and EHHADH and ACOX1). MetaNetX MNXR99350.
- arachidonyl-CoA + L-carnitine => CoA + arachidonyl-carnitine in the peroxisome. Palmitoyl Coenzyme A:L-Carnitine O-Palmitoyltransferase (EC 2.3.1.21), encoded by CPT1A and CPT2. PMID 1735445, 1988962, 2355017, 6361812, 7892212. MetaNetX MNXR96400.
- (9Z,12Z,15Z,18Z)-tetracosatetraenoyl-CoA + CoA + H2O + NAD+ + O2 => acetyl-CoA + H+ + H2O2 + NADH + (7Z,10Z,13Z,16Z)-docosatetraenoyl-CoA in the peroxisome. Beta Oxidation of Long Chain Fatty Acid (EC 4.2.1.74), encoded by (ACAA1 and HSD17B4 and ACOX1) or (ACAA1 and EHHADH and ACOX1). MetaNetX MNXR99363.
- (9Z,12Z,15Z,18Z,21Z)-tetracosapentaenoyl-CoA + CoA + H2O + NAD+ + O2 => acetyl-CoA + H+ + H2O2 + NADH + (7Z,10Z,13Z,16Z,19Z)-docosapentaenoyl-CoA in the peroxisome. Beta Oxidation of Long Chain Fatty Acid (EC 4.2.1.74), encoded by (ACAA1 and HSD17B4 and ACOX1) or (ACAA1 and EHHADH and ACOX1). MetaNetX MNXR99364.
- (6Z,9Z,12Z,15Z,18Z)-tetracosapentaenoyl-CoA + CoA + H2O + NAD+ + O2 => (4Z,7Z,10Z,13Z,16Z)-docosapentaenoyl-CoA + acetyl-CoA + H+ + H2O2 + NADH in the peroxisome. Beta Oxidation of Long Chain Fatty Acid (EC 4.2.1.74), encoded by (ACAA1 and HSD17B4 and ACOX1) or (ACAA1 and EHHADH and ACOX1). MetaNetX MNXR99365.
- (4Z,7Z,10Z,13Z,16Z)-docosapentaenoyl-CoA + CoA + H2O + NAD+ + O2 => acetyl-CoA + H+ + H2O2 + NADH + (5Z,8Z,11Z,14Z,17Z)-eicosapentaenoyl-CoA in the peroxisome. Beta Oxidation of Long Chain Fatty Acid (EC 4.2.1.74), encoded by (ACAA1 and HSD17B4 and ACOX1) or (ACAA1 and EHHADH and ACOX1). MetaNetX MNXR99352.
- CoA + H2O + NAD+ + (5Z,8Z,11Z,14Z,17Z)-eicosapentaenoyl-CoA => acetyl-CoA + H+ + NADH + (6Z,9Z,12Z,15Z)-octadecatetraenoyl-CoA in the peroxisome. Beta Oxidation of Long Chain Fatty Acid (EC 4.2.1.74), encoded by (ACAA1 and EHHADH and ACOX1) or (ACAA1 and HSD17B4 and ACOX1). MetaNetX MNXR99344.
- 5 CoA + 5 H2O + 5 NAD+ + O2 + (6Z,9Z,12Z,15Z)-octadecatetraenoyl-CoA => 5 acetyl-CoA + 5 H+ + H2O2 + 5 NADH + octanoyl-CoA in the peroxisome. Beta Oxidation of Long Chain Fatty Acid (EC 4.2.1.74), encoded by (ACAA1 and HSD17B4 and ACOX1) or (ACAA1 and EHHADH and ACOX1). MetaNetX MNXR99331.
- CoA + H2O + NAD+ + O2 + octanoyl-CoA => acetyl-CoA + H+ + H2O2 + hexanoyl-CoA + NADH in the peroxisome. Fatty Acid Beta Oxidation (C8->C6), Peroxisomal, encoded by ACAA1 and EHHADH and HSD17B4 and ACOX1. PMID 11411544.
- CoA + H2O + hexanoyl-CoA + NAD+ + O2 => acetyl-CoA + butyryl-CoA + H+ + H2O2 + NADH in the peroxisome. Fatty Acid Beta Oxidation (C6->C4), Peroxisomal, encoded by ACAA1 and EHHADH and HSD17B4 and ACOX1. PMID 11356164.
- H2O + hexanoyl-CoA => CoA + H+ + Hexanoate (N-C6:0) in the peroxisome. Acylcoa Hydrolase, Peroxisome, no gene assigned. Closed in the default model.
- CoA + H2O + NAD+ + O2 + (6Z,9Z,12Z,15Z)-octadecatetraenoyl-CoA => acetyl-CoA + H+ + H2O2 + NADH + 4,7,10,13-Hexadecatetraenoyl Coenzyme A in the peroxisome. Fatty Acid Beta Oxidation (C18:4->C16:4), Peroxisomal, encoded by ACAA1 and EHHADH and HSD17B4 and ACOX1. PMID 20558530.
- O2 + 4,7,10,13-Hexadecatetraenoyl Coenzyme A => H2O2 + 2,4,7,10,13-Hexadecapentaenoyl Coenzyme A in the peroxisome. Fatty Acid Beta Oxidation (C16:4->C16:5), Peroxisomal, encoded by ACOX1. PMID 18536048, 17458872.
- H+ + NADPH + 2,4,7,10,13-Hexadecapentaenoyl Coenzyme A => NADP+ + 3,7,10,13-Hexadecatetraenoyl Coenzyme A in the peroxisome. Fatty Acid Beta Oxidation (C16:5->C16:4), Peroxisomal, encoded by DECR2. PMID 11514237.
- 3,7,10,13-Hexadecatetraenoyl Coenzyme A => 2,7,10,13-Hexadecatetraenoyl Coenzyme A in the peroxisome. Isomerization (C16:4), Peroxisomal, encoded by EHHADH or ECI2. PMID 1495956, 2303409, 10419495, 3582650.
- CoA + H2O + NAD+ + 2,7,10,13-Hexadecatetraenoyl Coenzyme A => acetyl-CoA + H+ + NADH + 5,8,11-Tetradecatrienoyl Coenzyme A in the peroxisome. Fatty Acid Beta Oxidation (C16:4->C14:3), Peroxisomal, encoded by ACAA1 and EHHADH and HSD17B4. PMID 7876265, 20558530.
- CoA + H2O + NAD+ + O2 + 5,8,11-Tetradecatrienoyl Coenzyme A => acetyl-CoA + H+ + H2O2 + NADH + 3,6,9-Dodecatrienoyl Coenzyme A in the peroxisome. Fatty Acid Beta Oxidation (C14:3->C12:3), Peroxisomal, encoded by ACAA1 and EHHADH and HSD17B4 and ACOX1. PMID 20558530.
- 3,6,9-Dodecatrienoyl Coenzyme A => 2,6,9-Dodecatrienoyl Coenzyme A in the peroxisome. Isomerization (C12:3), Peroxisomal, encoded by EHHADH or ECI2. PMID 1495956, 2303409, 10419495, 3582650.
- CoA + H2O + NAD+ + 2,6,9-Dodecatrienoyl Coenzyme A => acetyl-CoA + H+ + NADH + 4,7-Decadienoyl Coenzyme A in the peroxisome. Fatty Acid Beta Oxidation (C12:3->C10:2), Peroxisomal, encoded by ACAA1 and EHHADH and HSD17B4. PMID 20558530, 20064629.
- O2 + 4,7-Decadienoyl Coenzyme A => H2O2 + 2,4,7-Decatrienoyl Coenzyme A in the peroxisome. Fatty Acid Beta Oxidation (C10:2->C10:3), Peroxisomal, encoded by ACOX1. PMID 18536048, 17458872.
- H+ + NADPH + 2,4,7-Decatrienoyl Coenzyme A => NADP+ + 3,7-Decadienoyl Coenzyme A in the peroxisome. Fatty Acid Beta Oxidation (C10:3->C10:2), Peroxisomal, encoded by DECR2. PMID 11514237.
- 3,7-Decadienoyl Coenzyme A => 2,7-Decadienoyl Coenzyme A in the peroxisome. Isomerization (C10:2), Peroxisomal, encoded by EHHADH or ECI2. PMID 1495956, 2303409, 10419495, 3582650.
- CoA + H2O + NAD+ + 2,7-Decadienoyl Coenzyme A => acetyl-CoA + H+ + NADH + 5-Octenoyl Coenzyme A in the peroxisome. Fatty Acid Beta Oxidation (C10:2->C8:1), Peroxisomal, encoded by ACAA1 and EHHADH and HSD17B4. PMID 20558530.
- CoA + H2O + NAD+ + O2 + 5-Octenoyl Coenzyme A => acetyl-CoA + H+ + H2O2 + NADH + 3-Hexenoyl Coenzyme A in the peroxisome. Fatty Acid Beta Oxidation (C8:1->C6:1), Peroxisomal, encoded by ACAA1 and EHHADH and HSD17B4 and ACOX1. PMID 20558530.
- 3-Hexenoyl Coenzyme A => (2E)-hexenoyl-CoA in the peroxisome. Isomerization (C6:1), Peroxisomal, encoded by EHHADH or ECI2. PMID 1495956, 2303409, 10419495, 3582650.
- (2E)-hexenoyl-CoA + CoA + H2O + NAD+ => acetyl-CoA + butyryl-CoA + H+ + NADH in the peroxisome. Fatty Acid Beta Oxidation (C6:1->C4:0), Peroxisomal, encoded by ACAA1 and EHHADH and HSD17B4. PMID 20064629.
- (4Z,7Z,10Z,13Z,16Z)-docosapentaenoyl-CoA + O2 => H2O2 + 2,4,7,10,13,16-Docosahexenoyl Coenzyme A in the peroxisome. Fatty Acid Beta Oxidation (C22:5->C22:6), Peroxisomal, encoded by ACOX1. PMID 18536048, 17458872.
- H+ + NADPH + 2,4,7,10,13,16-Docosahexenoyl Coenzyme A => NADP+ + 3,7,10,13,16-Docosapentenoyl Coenzyme A in the peroxisome. Fatty Acid Beta Oxidation (C22:6->C22:5), Peroxisomal, encoded by DECR2. PMID 11514237.
- 3,7,10,13,16-Docosapentenoyl Coenzyme A => 2,7,10,13,16-Docosapentenoyl Coenzyme A in the peroxisome. Isomerization (C22:5), Peroxisomal, encoded by EHHADH or ECI2. PMID 1495956, 2303409, 10419495, 3582650.
- CoA + H2O + NAD+ + 2,7,10,13,16-Docosapentenoyl Coenzyme A => acetyl-CoA + H+ + NADH + 5,8,11,14-Eicosatetraenoyl Coenzyme A in the peroxisome. Fatty Acid Beta Oxidation (C22:5->C20:4), Peroxisomal, encoded by ACAA1 and EHHADH and HSD17B4. PMID 20064629.
- O2 + 5,8,11,14-Eicosatetraenoyl Coenzyme A => H2O2 + 2,5,8,11,14-Eicosapentaenoyl Coenzyme A in the peroxisome. Fatty Acid Beta Oxidation (C20:4->C20:5), Peroxisomal, encoded by ACOX1. PMID 18536048, 17458872.
- CoA + H2O + NAD+ + 2,5,8,11,14-Eicosapentaenoyl Coenzyme A => acetyl-CoA + H+ + NADH + 3,6,9,12-Octadecatetraenoyl Coenzyme A in the peroxisome. Fatty Acid Beta Oxidation (C20:5->C18:4), Peroxisomal, encoded by ACAA1 and EHHADH and HSD17B4. PMID 20064629.
- 3,6,9,12-Octadecatetraenoyl Coenzyme A => 2,6,9,12-Octadecatetraenoyl Coenzyme A in the peroxisome. Isomerization (C18:4), Peroxisomal, encoded by EHHADH or ECI2. PMID 1495956, 2303409, 10419495, 3582650.
- CoA + H2O + NAD+ + 2,6,9,12-Octadecatetraenoyl Coenzyme A => acetyl-CoA + H+ + NADH + 4,7,10-Hexadecatrienoyl Coenzyme A in the peroxisome. Fatty Acid Beta Oxidation (C18:4->C16:3), Peroxisomal, encoded by ACAA1 and EHHADH and HSD17B4. PMID 20064629.
- O2 + 4,7,10-Hexadecatrienoyl Coenzyme A => H2O2 + 2,4,7,10-Hexadecatetraenoyl Coenzyme A in the peroxisome. Fatty Acid Beta Oxidation (C16:3->C16:4), Peroxisomal, encoded by ACOX1. PMID 18536048, 17458872.
- H+ + NADPH + 2,4,7,10-Hexadecatetraenoyl Coenzyme A => NADP+ + 3,7,10-Hexadecatrienoyl Coenzyme A in the peroxisome. Fatty Acid Beta Oxidation (C16:4->C16:3), Peroxisomal, encoded by DECR2. PMID 11514237.
- 3,7,10-Hexadecatrienoyl Coenzyme A => 2,7,10-Hexadecatrienoyl Coenzyme A in the peroxisome. Isomerization (C16:3), Peroxisomal, encoded by EHHADH or ECI2. PMID 1495956, 2303409, 10419495, 3582650.
- CoA + H2O + NAD+ + 2,7,10-Hexadecatrienoyl Coenzyme A => acetyl-CoA + H+ + NADH + 5,8-Tetradecadienoyl Coenzyme A in the peroxisome. Fatty Acid Beta Oxidation (C16:3->C14:2), Peroxisomal, encoded by ACAA1 and EHHADH and HSD17B4. PMID 20558530.
- CoA + H2O + NAD+ + O2 + 5,8-Tetradecadienoyl Coenzyme A => acetyl-CoA + H+ + H2O2 + NADH + 3,6-Dodecadienoyl Coenzyme A in the peroxisome. Fatty Acid Beta Oxidation (C14:2->C12:2), Peroxisomal, encoded by ACAA1 and EHHADH and HSD17B4 and ACOX1. PMID 20558530.
- 3,6-Dodecadienoyl Coenzyme A => 2,6-Dodecadienoyl Coenzyme A in the peroxisome. Isomerization (C12:2), Peroxisomal, encoded by EHHADH or ECI2. PMID 1495956, 2303409, 10419495, 3582650.
- CoA + H2O + NAD+ + 2,6-Dodecadienoyl Coenzyme A => 4-cis-decenoyl-CoA + acetyl-CoA + H+ + NADH in the peroxisome. Fatty Acid Beta Oxidation (C12:2->C10:1), Peroxisomal, encoded by ACAA1 and EHHADH and HSD17B4. PMID 20558530.
- 4-cis-decenoyl-CoA + FAD => 2-trans-4-cis-decadienoyl-CoA + FADH2 in the peroxisome. RE1519X (EC 1.3.99.13), encoded by ACOX3 or ACOX1. PMID 10407780, 11356167, 8973539. Closed in the default model.
- 2-trans-4-cis-decadienoyl-CoA + H+ + NADPH => NADP+ + trans-3-decenoyl-CoA in the peroxisome. Fatty Acid Beta Oxidation (C10:2->C10:1), Peroxisomal, encoded by DECR2. PMID 11514237. Closed in the default model.
- 4-cis-decenoyl-CoA + O2 => 2-trans-4-cis-decadienoyl-CoA + H2O2 in the peroxisome. Fatty Acid Beta Oxidation (C10:1->C10:2), Peroxisomal, encoded by ACOX1. PMID 18536048, 17458872.
- (6Z,9Z,12Z,15Z,18Z,21Z)-tetracosahexaenoyl-CoA + CoA + H2O + NAD+ + O2 => (4Z,7Z,10Z,13Z,16Z,19Z)-docosahexaenoyl-CoA + acetyl-CoA + H+ + H2O2 + NADH in the peroxisome. Beta Oxidation of Long Chain Fatty Acid (EC 4.2.1.74), encoded by (ACAA1 and HSD17B4 and ACOX1) or (ACAA1 and EHHADH and ACOX1). MetaNetX MNXR99366.
- (4Z,7Z,10Z,13Z,16Z,19Z)-docosahexaenoyl-CoA + CoA + H2O + NAD+ => acetyl-CoA + H+ + NADH + (5Z,8Z,11Z,14Z,17Z)-eicosapentaenoyl-CoA in the peroxisome. Beta Oxidation of Long Chain Fatty Acid (EC 4.2.1.74), encoded by (ACAA1 and HSD17B4 and ACOX1) or (ACAA1 and EHHADH and ACOX1). MetaNetX MNXR99356.
- CoA + H2O + hexacosanoyl-CoA + NAD+ + O2 => acetyl-CoA + H+ + H2O2 + NADH + tetracosanoyl-CoA in the peroxisome. Beta Oxidation of Long Chain Fatty Acid (EC 4.2.1.74), encoded by (ACAA1 and HSD17B4 and ACOX1) or (ACAA1 and EHHADH and ACOX1). MetaNetX MNXR99367.
- 2 CoA + 2 H2O + 2 NAD+ + 2 O2 + tetracosanoyl-CoA => 2 acetyl-CoA + eicosanoyl-CoA + 2 H+ + 2 H2O2 + 2 NADH in the peroxisome. Beta Oxidation of Long Chain Fatty Acid (EC 4.2.1.74), encoded by (ACAA1 and HSD17B4 and ACOX1) or (ACAA1 and EHHADH and ACOX1). MetaNetX MNXR99359.
- CoA + eicosanoyl-CoA + H2O + NAD+ + O2 => acetyl-CoA + H+ + H2O2 + NADH + stearoyl-CoA in the peroxisome. Beta Oxidation of Long Chain Fatty Acid (EC 4.2.1.74), encoded by (ACAA1 and HSD17B4 and ACOX1) or (ACAA1 and EHHADH and ACOX1). MetaNetX MNXR99337.
- CoA + H2O + NAD+ + O2 + stearoyl-CoA => acetyl-CoA + H+ + H2O2 + NADH + palmitoyl-CoA in the peroxisome. Beta Oxidation of Long Chain Fatty Acid (EC 2.3.1.16), encoded by (ACAA1 and HSD17B4 and ACOX1) or (ACAA1 and EHHADH and ACOX1). MetaNetX MNXR99314.
- 4 CoA + 4 H2O + 4 NAD+ + 4 O2 + palmitoyl-CoA => 4 acetyl-CoA + 4 H+ + 4 H2O2 + 4 NADH + octanoyl-CoA in the peroxisome. Beta Oxidation of Long Chain Fatty Acid (EC 4.2.1.74), encoded by (ACAA1 and HSD17B4 and ACOX1) or (ACAA1 and EHHADH and ACOX1). MetaNetX MNXR99298.
- L-carnitine + palmitoyl-CoA => CoA + L-palmitoylcarnitine in the peroxisome. Palmitoyl Coenzyme A:L-Carnitine O-Palmitoyltransferase (EC 2.3.1.21), encoded by CPT1A and CPT2. PMID 1735445, 1988962, 2355017, 6361812, 7892212. MetaNetX MNXR96384. Closed in the default model.
- CoA + H2O + NAD+ + O2 + palmitoyl-CoA => acetyl-CoA + H+ + H2O2 + myristoyl-CoA + NADH in the peroxisome. Fatty Acid Beta Oxidation (C16->C14), Peroxisomal, encoded by ACAA1 and EHHADH and HSD17B4 and ACOX1. PMID 11411544, 7876265. MetaNetX MNXR99296.
- CoA + H2O + myristoyl-CoA + NAD+ + O2 => acetyl-CoA + H+ + H2O2 + lauroyl-CoA + NADH in the peroxisome. Fatty Acid Beta Oxidation (C14->C12), Peroxisomal, encoded by ACAA1 and EHHADH and HSD17B4 and ACOX1. PMID 11411544. MetaNetX MNXR99283.
- CoA + H2O + lauroyl-CoA + NAD+ + O2 => acetyl-CoA + decanoyl-CoA + H+ + H2O2 + NADH in the peroxisome. Fatty Acid Beta Oxidation (C12->C10), Peroxisomal, encoded by ACAA1 and EHHADH and HSD17B4 and ACOX1. PMID 11411544. MetaNetX MNXR99274.
- CoA + decanoyl-CoA + H2O + NAD+ + O2 => acetyl-CoA + H+ + H2O2 + NADH + octanoyl-CoA in the peroxisome. Fatty Acid Beta Oxidation (C10->C8), Peroxisomal, encoded by ACAA1 and EHHADH and HSD17B4 and ACOX1. PMID 11411544. MetaNetX MNXR99263.
- CoA + H2O + NAD+ + O2 + tetracosanoyl-CoA => acetyl-CoA + docosanoyl-CoA + H+ + H2O2 + NADH in the peroxisome. Fatty Acid Beta Oxidation (C24->C22), Peroxisomal, encoded by ACAA1 and EHHADH and HSD17B4 and ACOX1. PMID 2117919.
- CoA + docosanoyl-CoA + H2O + NAD+ + O2 => acetyl-CoA + eicosanoyl-CoA + H+ + H2O2 + NADH in the peroxisome. Fatty Acid Beta Oxidation (C22->C20), Peroxisomal, encoded by ACAA1 and EHHADH and HSD17B4 and ACOX1. PMID 11124748.
- heptadecanoylcarnitine [cytosol] <=> heptadecanoylcarnitine [mitochondria]. Heptadecanoate Transport into the Mitochondria (EC 1.1.1.88), encoded by SLC25A20. PMID 14598172. MetaNetX MNXR100687.
- cholesterol + PC-LD pool => cholesterol-ester pool + 2-lysolecithin pool in the extracellular. Lecithin-Cholesterol Acyltransferase (EC 2.3.1.43), encoded by LCAT. PMID 11435418, 11966470. MetaNetX MNXR101020.
- (6Z,9Z)-octadecadienoylcarnitine [cytosol] <=> (6Z,9Z)-octadecadienoylcarnitine [mitochondria]. Transport into the Mitochondria (Carnitine) (EC 4.4.1.5), encoded by SLC25A20. MetaNetX MNXR101102.
- linoleic-carnitine [cytosol] <=> linoleic-carnitine [mitochondria]. Transport into the Mitochondria (Carnitine), encoded by SLC25A20. MetaNetX MNXR101106.
- gamma-linolenoylcarnitine [cytosol] <=> gamma-linolenoylcarnitine [mitochondria]. Transport into the Mitochondria (Carnitine), encoded by SLC25A20. MetaNetX MNXR101113.
- O-propanoylcarnitine [peroxisome] => O-propanoylcarnitine [cytosol]. Transport into the Cytosol from Peroxisome (Carnitine), no gene assigned. PMID 7654220. MetaNetX MNXR102418. Closed in the default model.
- O-propanoylcarnitine [cytosol] <=> O-propanoylcarnitine [mitochondria]. Transport into the Mitochondria from Cytosol (Carnitine), encoded by SLC25A20. PMID 7654220. MetaNetX MNXR102418.
- pentadecanoylcarnitine [cytosol] <=> pentadecanoylcarnitine [mitochondria]. Pentadecanoate Transport into the Mitochondria (EC 4.2.1.17), encoded by SLC25A20. PMID 14598172. MetaNetX MNXR103324.
- (6Z,9Z,12Z,15Z)-octadecatetraenoylcarnitine [cytosol] <=> (6Z,9Z,12Z,15Z)-octadecatetraenoylcarnitine [mitochondria]. Transport into the Mitochondria (Carnitine) (EC 2.4.99.7), encoded by SLC25A20. MetaNetX MNXR104603.
- (9Z,12Z,15Z,18Z,21Z)-tetracosapentaenoylcarnitine [cytosol] <=> (9Z,12Z,15Z,18Z,21Z)-tetracosapentaenoylcarnitine [mitochondria]. Transport into the Mitochondria (Carnitine), encoded by SLC25A20. MetaNetX MNXR104786.
- (6Z,9Z,12Z,15Z,18Z)-tetracosapentaenoylcarnitine [cytosol] <=> (6Z,9Z,12Z,15Z,18Z)-tetracosapentaenoylcarnitine [mitochondria]. Transport into the Mitochondria (Carnitine) (EC 3.6.1.15), encoded by SLC25A20. MetaNetX MNXR104790.
- (9Z,12Z,15Z,18Z)-tetracosatetraenoylcarnitine [cytosol] <=> (9Z,12Z,15Z,18Z)-tetracosatetraenoylcarnitine [mitochondria]. Transport into the Mitochondria (Carnitine), encoded by SLC25A20. MetaNetX MNXR104794.
- (5Z,8Z,11Z,14Z,17Z)-eicosapentaenoylcarnitine [cytosol] <=> (5Z,8Z,11Z,14Z,17Z)-eicosapentaenoylcarnitine [mitochondria]. Transport into the Mitochondria (Carnitine) (EC 1.11.1.7), encoded by SLC25A20. MetaNetX MNXR104904.
- tetradecenoylcarnitine(5) [cytosol] <=> tetradecenoylcarnitine(5) [mitochondria]. Transport into the Mitochondria (Carnitine) (EC 2.7.1.28), encoded by SLC25A20. MetaNetX MNXR104751.
- L-carnitine + linoleoyl-CoA => CoA + linoleic-carnitine in the peroxisome. Palmitoyl Coenzyme A:L-Carnitine O-Palmitoyltransferase (EC 2.3.1.21), encoded by CPT1A and CPT2. PMID 1735445, 1988962, 2355017, 6361812, 7892212. MetaNetX MNXR101105. Closed in the default model.
- ATP + CoA + palmitolate => AMP + PPi + (2E)-hexadecenoyl-CoA in the endoplasmic reticulum. Long-Chain-Fatty-Acid---Coa Ligase (EC 6.2.1.3), encoded by ACSL4 or ACSL3 or ACSBG2 or SLC27A2 or ACSL1 or ACSL6 or ACSL5. PMID 8584017. MetaNetX MNXR105452. Closed in the default model.
- ATP + CoA + palmitolate => AMP + PPi + (2E)-hexadecenoyl-CoA in the cytosol. Long-Chain-Fatty-Acid---Coa Ligase (EC 6.2.1.3), encoded by ACSL4 or ACSL3 or ACSBG2 or SLC27A2 or ACSL1 or ACSL6 or ACSL5. PMID 8584017. MetaNetX MNXR105452. Closed in the default model.
- ATP + CoA + 8 H+ + stearidonic acid => AMP + PPi + stearoyl-CoA in the endoplasmic reticulum. Long-Chain-Fatty-Acid---Coa Ligase (EC 6.2.1.3), encoded by ACSL4 or ACSL3 or ACSBG2 or SLC27A2 or ACSL1 or ACSL6 or ACSL5. PMID 8584017.
- ATP + CoA + linolenate => AMP + gamma-linolenoyl-CoA + PPi in the endoplasmic reticulum. Long-Chain-Fatty-Acid---Coa Ligase (EC 6.2.1.3), encoded by ACSL4 or ACSL3 or ACSBG2 or SLC27A2 or ACSL1 or ACSL6 or ACSL5. PMID 8584017. MetaNetX MNXR105453. Closed in the default model.
- 3-oxooleoyl-CoA + CoA => acetyl-CoA + palmitoleoyl-CoA in the mitochondria. Long-Chain-Acyl Coenzyme A Dehydrogenase (EC 2.3.1.86), encoded by (HADHB and ACAA2) or (ACAA1 and HADHB).
- FAD + linoleoyl-CoA => FADH2 + trans,cis,cis-2,9,12-octadecatrienoyl-CoA in the peroxisome. RE1516X (EC 1.3.99.13), encoded by ACOX3 or ACOX1. PMID 10407780, 11356167, 8973539. Closed in the default model.
- cis,cis-palmito-7,10-dienoyl-CoA + FAD => FADH2 + trans,cis,cis-2,7,10-hexadecatrienoyl-CoA in the peroxisome. RE1517X (EC 1.3.99.13), encoded by ACOX3 or ACOX1. PMID 10407780, 11356167, 8973539. Closed in the default model.
- cis,cis-myristo-5,8-dienoyl-CoA + FAD <=> FADH2 + trans-2-cis,cis-5,8-tetradecatrienoyl-CoA in the peroxisome. RE1518X (EC 1.3.99.13), encoded by ACOX3 or ACOX1. PMID 10407780, 11356167, 8973539.
- ATP + CoA + palmitolate => AMP + palmitoleoyl-CoA + PPi in the mitochondria. Long-Chain-Fatty-Acid- Coenzyme A Ligase (EC 6.2.1.3), encoded by ACSL4 or ACSL3 or ACSL1 or ACSL6 or ACSL5. PMID 10479480, 9784915. Closed in the default model.
- FAD + palmitoleoyl-CoA => FADH2 + trans,cis-hexadeca-2,9-dienoyl-CoA in the peroxisome. RE2913X (EC 1.3.99.3), encoded by ACOX3 or ACOX1. PMID 1047780, 11135616, 8973539. Closed in the default model.
- (7Z)-tetradecenoyl-CoA + FAD => FADH2 + trans,cis-myristo-2,7-dienoyl-CoA in the peroxisome. RE2914X (EC 1.3.99.3), encoded by ACOX3 or ACOX1. PMID 1047780, 11135616, 8973539. Closed in the default model.
- cis,cis-myristo-5,8-dienoyl-CoA + O2 => H2O2 + trans-2-cis,cis-5,8-tetradecatrienoyl-CoA in the mitochondria. Acyl Coenzyme A Oxidase (EC 1.3.3.6), encoded by ACOX1. PMID 10407780, 7775433. Closed in the default model.
- trans-2-cis,cis-5,8-tetradecatrienoyl-CoA <=> (3E,5Z,8Z)-Tetradecatrienoyl Coenzyme A in the mitochondria. Dodecenoyl Coenzyme A Isomerase (EC 5.3.3.8), encoded by EHHADH or ECI1 or ECI2. PMID 10407780, 7775433.
- (3E,5Z,8Z)-Tetradecatrienoyl Coenzyme A <=> Trans-2-Cis,Cis-4,8-Tetradecatrienoyl Coenzyme A in the mitochondria. RE3000M (EC 2.3.1.16), encoded by ECH1. PMID 10407780, 7775433.
- H+ + NADPH + Trans-2-Cis,Cis-4,8-Tetradecatrienoyl Coenzyme A <=> NADP+ + Trans-3-Cis-8-Tetradecadienoyl Coenzyme A in the mitochondria. 2,4-Dienoyl Coenzyme A Reductase (NADPH) (EC 1.3.1.34), encoded by DECR1. PMID 10407780, 7775433.
- Trans-2-Cis-8-Tetradecadienoyl Coenzyme A <=> Trans-3-Cis-8-Tetradecadienoyl Coenzyme A in the mitochondria. Dodecenoyl Coenzyme A Isomerase (EC 5.3.3.8), encoded by EHHADH or ECI1 or ECI2. PMID 10407780, 7775433.
- H2O + Trans-2-Cis-8-Tetradecadienoyl Coenzyme A <=> (3S)-3-Hydroxy-Cis-8-Tetradecenoyl Coenzyme A in the mitochondria. Enoyl Coenzyme A Hydratase (EC 4.2.1.17), encoded by HADHA or EHHADH or ECHS1 or HADHB. PMID 10407780, 7775433.
- NAD+ + (3S)-3-Hydroxy-Cis-8-Tetradecenoyl Coenzyme A <=> H+ + NADH + 3-Oxo-Cis-8-Tetradecenoyl Coenzyme A in the mitochondria. 3-Hydroxyacyl Coenzyme A Dehydrogenase (EC 1.1.1.35), encoded by HSD17B10 or EHHADH or HSD17B4 or HADH. PMID 10407780, 7775433.
- ATP + CoA + phytanic acid <=> AMP + PPi + 3(S)-Phytanoyl Coenzyme A in the peroxisome. Phytanate- Coenzyme A Ligase (EC 6.2.1.24), encoded by SLC27A2. PMID 11356164.
- AKG + O2 + 3(S)-Phytanoyl Coenzyme A => CO2 + succinate + 3(S)-2-Hydroxyphytanoyl Coenzyme A in the peroxisome. Phytanoyl Coenzyme A Dioxygenase (EC 1.14.11.18), encoded by PHYH. PMID 8954107.
- 3(S)-2-Hydroxyphytanoyl Coenzyme A <=> 2(S)-pristanal + formyl-CoA in the peroxisome. RE3072X (EC 1.2.1.3), encoded by HACL1. PMID 10468558.
- 2(S)-pristanal + H2O + NAD+ <=> 2 H+ + NADH + pristanic acid in the peroxisome. Long-Chain-Aldehyde Dehydrogenase (EC 1.2.1.48), no gene assigned. PMID 11356164, 9662422. MetaNetX MNXR95747.
- ATP + CoA + pristanic acid => (2S)-pristanoyl-CoA + AMP + PPi in the peroxisome. Long-Chain-Fatty-Acid- Coenzyme A Ligase (EC 6.2.1.3), encoded by ACSL4 or ACSL3 or SLC27A2 or ACSL1 or ACSL6 or ACSL5. PMID 11060359, 11356164. Closed in the default model.
- ATP + CoA + pristanic acid => AMP + PPi + Pristanoyl Coenzyme A in the peroxisome. Fatty Acid Activation (C15), Peroxisomal, encoded by SLC27A2. PMID 11591435, 10198260. MetaNetX MNXR99180. Closed in the default model.
- 3 CoA + 3 H2O + 3 NAD+ + 2 O2 + Pristanoyl Coenzyme A => acetyl-CoA + 5 H+ + 2 H2O2 + 3 NADH + 2 propanoyl-CoA + 4,8-Dimethylnonanoyl Coenzyme A in the peroxisome. Peroxisomal Lumped Long Chain Fatty Acid Oxidation (EC 3.1.4.17), encoded by ACAA1 and ACOX3 and EHHADH and HSD17B4. PMID 11591435, 12814641, 15599942, 1679347, 7487879, 8188243. MetaNetX MNXR102497.
- L-carnitine + 4,8-Dimethylnonanoyl Coenzyme A <=> CoA + 4,8-dimethylnonanoylcarnitine in the peroxisome. Carnitine Dimethyl Nonanoyl Transferase, Revsible, Peroxisomal (EC 2.3.1.7), encoded by CROT or CRAT. PMID 15464416, 7829107. MetaNetX MNXR96377.
- H2O + Pristanoyl Coenzyme A => CoA + H+ + pristanic acid in the peroxisome. Peroxisomal Acyl Coenzyme A Thioesterase, encoded by ACOT2. PMID 10944470. MetaNetX MNXR103327. Closed in the default model.
- CoA + H2O + NAD+ + O2 + Pristanoyl Coenzyme A => 4,8,12-trimethyltridecanoyl-CoA + H+ + H2O2 + NADH + propanoyl-CoA in the peroxisome. Fatty Acid Beta Oxidation (C15Br->C13Br), Peroxisomal, encoded by ACAA1 and ACOX3 and EHHADH and HSD17B4. PMID 11591435.
- 4,8,12-trimethyltridecanoyl-CoA + CoA + H2O + NAD+ + O2 => acetyl-CoA + H+ + H2O2 + NADH + 2,6,10-Trimethyl Undecanoyl Coenzyme A in the peroxisome. Fatty Acid Beta Oxidation (C13Br->C11Br), Peroxisomal, encoded by ACAA1 and ACOX3 and EHHADH and HSD17B4. PMID 11591435.
- CoA + H2O + NAD+ + O2 + 2,6,10-Trimethyl Undecanoyl Coenzyme A => H+ + H2O2 + NADH + propanoyl-CoA + 4,8-Dimethylnonanoyl Coenzyme A in the peroxisome. Fatty Acid Beta Oxidation (C11Br->C9Br), Peroxisomal, encoded by ACAA1 and ACOX3 and EHHADH and HSD17B4. PMID 11591435.
- (6Z,9Z,12Z,15Z)-octadecatetraenoyl-CoA + H+ + malonyl-CoA => CO2 + CoA + 3-keto-eicosa-8,11,14,17-all-cis-tetraenoyl-CoA in the endoplasmic reticulum. RE3110R (EC 3.3.2.9), encoded by ELOVL5 or ELOVL1 or ELOVL6 or ELOVL2. PMID 10970790. Closed in the default model.
- H+ + NADPH + 3-keto-eicosa-8,11,14,17-all-cis-tetraenoyl-CoA => NADP+ + 3(S)-hydroxy-all-cis-8,11,14,17-eicosatetraenoyl-CoA in the endoplasmic reticulum. RE3112R (EC 3.1.3.59), encoded by ELOVL1. PMID 10970790. Closed in the default model.
- 3(S)-hydroxy-all-cis-8,11,14,17-eicosatetraenoyl-CoA => H2O + eicosa-(2E,8Z,11Z,14Z,17Z)-pentaenoyl-CoA in the endoplasmic reticulum. RE3113R, encoded by ELOVL1. PMID 10970790. Closed in the default model.
- H+ + NADPH + eicosa-(2E,8Z,11Z,14Z,17Z)-pentaenoyl-CoA => (8Z,11Z,14Z,17Z)-eicosatetraenoyl-CoA + NADP+ in the endoplasmic reticulum. RE3106R, encoded by ELOVL1. PMID 10970790. Closed in the default model.
- (8Z,11Z,14Z,17Z)-eicosatetraenoyl-CoA + H+ + malonyl-CoA => CO2 + CoA + 3-oxo-docosa-10,13,16,19-all-cis-tetraenoyl-CoA in the endoplasmic reticulum. RE3170R, encoded by ELOVL5 or ELOVL1 or ELOVL6 or ELOVL2. PMID 10970790. Closed in the default model.
- H+ + NADPH + 3-oxo-docosa-10,13,16,19-all-cis-tetraenoyl-CoA => NADP+ + 3(S)-hydroxy-docosa-10,13,16,19-all-cis-tetraenoyl-CoA in the endoplasmic reticulum. RE3171R (EC 6.2.1.3), encoded by ELOVL1. PMID 10970790. Closed in the default model.
- 3(S)-hydroxy-docosa-10,13,16,19-all-cis-tetraenoyl-CoA => H2O + trans,cis,cis,cis,cis-2,10,13,16,19-docosapentaenoyl-CoA in the endoplasmic reticulum. RE3172R, encoded by ELOVL1. PMID 10970790. Closed in the default model.
- H+ + NADPH + trans,cis,cis,cis,cis-2,10,13,16,19-docosapentaenoyl-CoA => 10,13,16,19-docosatetraenoyl-CoA + NADP+ in the endoplasmic reticulum. RE3169R (EC 1.1.1.35), encoded by ELOVL1. PMID 10970790. Closed in the default model.
- 10,13,16,19-docosatetraenoyl-CoA + H+ + malonyl-CoA => CO2 + CoA + 3-oxo-tetracosa-12,15,18,21-all-cis-tetraenoyl-CoA in the endoplasmic reticulum. RE3174R, encoded by ELOVL5 or ELOVL1 or ELOVL6 or ELOVL2. PMID 10970790. Closed in the default model.
- H+ + NADPH + 3-oxo-tetracosa-12,15,18,21-all-cis-tetraenoyl-CoA => NADP+ + 3(S)-hydroxy-tetracosa-12,15,18,21-all-cis-tetraenoyl-CoA in the endoplasmic reticulum. RE3175R, encoded by ELOVL1. PMID 10970790. Closed in the default model.

Subsystem: Fatty acid oxidation